KBase model GCF_000011705.1: Reactions with no subsystem (part 1 of 2)
Organism: Burkholderia mallei ATCC 23344
227 reactions and 229 genes.

- ATP + CoA + fa6 -> PPi + AMP + fa6coa in the cytosol. FACOAL160(ISO) (EC 6.2.1.3), encoded by BMA2967 and BMA3166 and BMA0370 and BMAA1574 and BMA1134 and BMAA1016 and BMA1276 and BMA2959 and BMAA1459 and BMA3158 and BMAA1456.
- fa6coa + 1-isohexadecanoyl-sn-glycerol 3-phosphate -> CoA + H+ + 1,2-diisohexadecanoyl-sn-glycerol 3-phosphate in the cytosol. isohexadecanoyl-1-acylglycerol-3-phosphate O-acyltransferase (EC 2.3.1.51), encoded by BMA1992.
- CTP + 1,2-diisohexadecanoyl-sn-glycerol 3-phosphate <-> PPi + H+ + CDP-1,2-diisohexadecanoylglycerol in the cytosol. isohexadecanoyl-phosphatidate cytidylyltransferase (EC 2.7.7.41), encoded by BMA1550.
- L-Serine + CDP-1,2-diisohexadecanoylglycerol -> CMP + 2 H+ + Diisohexadecanoylphosphatidylserine in the cytosol. isohexadecanoyl-CDPdiacylglycerol-serine O-phosphatidyltransferase (EC 2.7.8.8), encoded by BMA1844.
- 2 H+ + Diisohexadecanoylphosphatidylserine <-> CO2 + Diisohexadecanoylphosphatidylethanolamine in the cytosol. isohexadecanoyl-phosphatidylserine decarboxylase (EC 4.1.1.65), encoded by BMA1845 and BMAA1997.
- Glycerol-3-phosphate + CDP-1,2-diisohexadecanoylglycerol <-> CMP + Diisohexadecanoylphosphatidylglycerophosphate in the cytosol. isohexadecanoyl-CDPdiacylglycerol:sn-glycerol-3-phosphate 3-phosphatidyltransferase (EC 2.7.8.5), encoded by BMA0553 and BMAA1764.
- H2O + Diisohexadecanoylphosphatidylglycerophosphate -> Phosphate + H+ + Diisohexadecanoylphosphatidylglycerol in the cytosol. isohexadecanoyl-Phosphatidylglycerophosphate phosphohydrolase (EC 3.1.3.27), encoded by BMA2479.
- 2 Diisohexadecanoylphosphatidylglycerol <-> Glycerol + Isohexadecanoylcardiolipin (B. subtilis) in the cytosol. isohexadecanoyl-cardiolipin synthase, encoded by BMAA0208 and BMA1570 and BMA0195.
- 2 Phosphatidylglycerol dioctadecanoyl <-> Glycerol + Stearoylcardiolipin (B. subtilis) in the cytosol. stearoyl-cardiolipin synthase, encoded by BMAA0208 and BMA1570 and BMA0195.
- 2 Diisoheptadecanoylphosphatidylglycerol <-> Glycerol + Isoheptadecanoylcardiolipin (B. subtilis) in the cytosol. isoheptadecanoyl-cardiolipin synthase, encoded by BMAA0208 and BMA1570 and BMA0195.
- 2 Dianteisoheptadecanoylphosphatidylglycerol <-> Glycerol + Anteisoheptadecanoylcardiolipin (B. subtilis) in the cytosol. anteisoheptadecanoyl-cardiolipin synthase, encoded by BMAA0208 and BMA1570 and BMA0195.
- 2 Phosphatidylglycerol ditetradecanoyl <-> Glycerol + Myristoylcardiolipin (B. subtilis) in the cytosol. myristoyl-cardiolipin synthase, encoded by BMAA0208 and BMA1570 and BMA0195.
- 2 Diisopentadecanoylphosphatidylglycerol <-> Glycerol + Isopentadecanoylcardiolipin (B. subtilis) in the cytosol. isopentadecanoyl-cardiolipin synthase, encoded by BMAA0208 and BMA1570 and BMA0195.
- 2 Phosphatidylglycerol dihexadecanoyl <-> Glycerol + Palmitoylcardiolipin (B. subtilis) in the cytosol. palmitoyl-cardiolipin synthase, encoded by BMAA0208 and BMA1570 and BMA0195.
- 2 Diisotetradecanoylphosphatidylglycerol <-> Glycerol + Isotetradecanoylcardiolipin (B. subtilis) in the cytosol. isotetradecanoyl-cardiolipin synthase, encoded by BMAA0208 and BMA1570 and BMA0195.
- 2 Dianteisopentadecanoylphosphatidylglycerol <-> Glycerol + Anteisopentadecanoylcardiolipin (B. subtilis) in the cytosol. anteisopentadecanoyl-cardiolipin synthase, encoded by BMAA0208 and BMA1570 and BMA0195.
- 35.5403 H2O + 40.1102 ATP + 0.00309647 NAD + 0.00309647 NADP + 0.00309647 CoA + 0.00309647 FAD + 0.00309647 Pyridoxal phosphate + 0.00309647 S-Adenosyl-L-methionine + 0.219088 L-Glutamate + 0.00309647 Heme + 0.00309647 Mn2+ + 0.50987 Glycine + 0.00309647 Zn2+ + 0.427934 L-Alanine + 0.135407 GTP + 0.285438 L-Lysine + 0.200831 L-Aspartate + 0.00309647 GSH + 0.00309647 Sulfate + 0.246697 L-Arginine + 0.0841036 CTP + 0.219088 L-Glutamine + 0.179456 L-Serine + 0.00309647 TPP + 0.00309647 Cu2+ + 0.127801 L-Methionine + 0.0908319 UTP + 0.00309647 Ca2+ + 0.0472019 L-Tryptophan + 0.154519 L-Phenylalanine + 0.120677 L-Tyrosine + 0.0761465 L-Cysteine + 0.00309647 Tetrahydrofolate + 0.00309647 Cl- + 0.375389 L-Leucine + 0.0100911 dATP + 0.00309647 Putrescine + 0.0792636 L-Histidine + 0.184355 L-Proline + 0.200831 L-Asparagine + 0.00309647 Co2+ + 0.352233 L-Valine + 0.211073 L-Threonine + 0.00309647 Calomide + 0.00309647 10-Formyltetrahydrofolate + 0.00309647 K+ + 0.00309647 Riboflavin + 0.0219441 dGTP + 0.00309647 Mg + 0.00309647 Spermidine + 0.241799 L-Isoleucine + 0.00309647 5-Methyltetrahydrofolate + 0.0219441 dCTP + 0.0100911 TTP + 0.00309647 Siroheme + 0.0250106 Bactoprenyl diphosphate + 0.00309647 Fe2+ + 0.00309647 fe3 + 0.00309647 ACP + 0.00309647 2-Demethylmenaquinone 8 + 0.0250106 core oligosaccharide lipid A + 0.00309647 Menaquinone 8 + 0.010648 phosphatidylethanolamine dioctadecanoyl + 0.010648 Phosphatidylglycerol dioctadecanoyl + 0.00309647 Ubiquinone-8 + 0.0250106 Peptidoglycan polymer (n subunits) + 0.010648 Diisoheptadecanoylphosphatidylethanolamine + 0.010648 Dianteisoheptadecanoylphosphatidylethanolamine + 0.010648 Diisoheptadecanoylphosphatidylglycerol + 0.010648 Dianteisoheptadecanoylphosphatidylglycerol + 0.010648 Stearoylcardiolipin (B. subtilis) + 0.010648 Isoheptadecanoylcardiolipin (B. subtilis) + 0.010648 Anteisoheptadecanoylcardiolipin (B. subtilis) + Protein biosynthesis + DNA replication + RNA transcription -> 40 ADP + 39.9969 Phosphate + 0.484589 PPi + 40 H+ + 0.00309647 Dimethylbenzimidazole + 0.00309647 Cobinamide + Biomass + 0.00309647 apo-ACP + 0.0250106 Peptidoglycan polymer (n-1 subunits) in the cytosol. GramNegativeBiomass auto biomass, no gene assigned.
- Prenol-45n teichoic acid-glucose substituted + Peptidoglycan polymer (n-1 subunits) <-> H+ + Undecaprenylphosphate + glycerol teichoic acid (n=45), linked, glucose substituted in the cytosol. Teichoic acid (glucose substituted) export (EC 3.6.3.40), encoded by BMA1492.
- Prenol-45n teichoic acid + Peptidoglycan polymer (n-1 subunits) <-> H+ + Undecaprenylphosphate + glycerol teichoic acid (n=45), linked, unsubstituted in the cytosol. Teichoic acid (unsubstituted) export (EC 3.6.3.40), encoded by BMA1492.
- Prenol-45n teichoic acid-alanine substituted + Peptidoglycan polymer (n-1 subunits) <-> H+ + Undecaprenylphosphate + glycerol teichoic acid (n=45), linked, D-ala substituted in the cytosol. Teichoic acid (D-alanine substituted) export (EC 3.6.3.40), encoded by BMA1492.
- Undecaprenyl-diphospho-N-acetylmuramoyl--N-acetylglucosamine-L-ala-D-glu-meso-2-6-diaminopimeloyl-D-ala-D-ala + Peptidoglycan polymer (n-1 subunits) <-> Bactoprenyl diphosphate + Peptidoglycan polymer (n subunits) in the cytosol. Peptidoglycan subunit synthesis, encoded by BMAA2055 and BMA2752 and BMAA1832 and BMA1497 and BMAA0680.
- ATP + 1,2-Diisohexadecanoyl-sn-glycerol <-> ADP + 1,2-diisohexadecanoyl-sn-glycerol 3-phosphate in the cytosol. isohexadecanoyl-Diacylglycerol kinase (EC 2.7.1.107), encoded by BMA1856.
- Glycerol-3-phosphate + fa6coa -> CoA + 1-isohexadecanoyl-sn-glycerol 3-phosphate in the cytosol. isohexadecanoyl-glycerol-3-phosphate O-acyltransferase (EC 2.3.1.15), encoded by BMA0372 and BMA0529.
- CoA + 2 H+ + 14-methyl-pentadecanoyl-ACP <-> fa6coa + ACP in the cytosol. 14-methyl-pentadecanoyl-ACP:[acyl-carrier-protein] transferase (EC 2.3.1.0), encoded by BMA0531 and BMA3031 and BMAA1209 and BMAA1458.
- CoA + Myristoyl-ACP <-> Myristoyl-CoA + ACP in the cytosol. [Acyl-carrier-protein] acetyltransferase, encoded by BMA0531 and BMA3031 and BMAA1209 and BMAA1458.
- Glycerol-3-phosphate + Myristoyl-CoA -> CoA + 1-tetradecanoyl-sn-glycerol 3-phosphate in the cytosol. myristoyl-glycerol-3-phosphate O-acyltransferase (EC 2.3.1.15), encoded by BMA0529 and BMA0372.
- H+ + Myristoyl-CoA + 1-tetradecanoyl-sn-glycerol 3-phosphate -> CoA + 1,2-ditetradecanoyl-sn-glycerol 3-phosphate in the cytosol. myristoyl-1-acylglycerol-3-phosphate O-acyltransferase (EC 2.3.1.51), encoded by BMA1992.
- CoA + H+ + Octodecanoyl-ACP <-> strcoa + ACP in the cytosol. stearyl-ACP:[acyl-carrier-protein] transferase (EC 2.3.1.3), encoded by BMA0531 and BMA3031 and BMAA1209 and BMAA1458.
- H+ + strcoa + 1-octadecanoyl-sn-glycerol 3-phosphate -> CoA + 1,2-dioctadecanoyl-sn-glycerol 3-phosphate in the cytosol. stearoyl-1-acylglycerol-3-phosphate O-acyltransferase (EC 2.3.1.51), encoded by BMA1992.
- CoA + 2 H+ + 13-methyl-tetra-decanoyl-ACP <-> fa3coa + ACP in the cytosol. 13-methyl-tetra-decanoyl-ACP:[acyl-carrier-protein] transferase (EC 2.3.1.0), encoded by BMA0531 and BMA3031 and BMAA1209 and BMAA1458.
- Glycerol-3-phosphate + fa3coa -> CoA + 1-isopentadecanoyl-sn-glycerol 3-phosphate in the cytosol. isopentadecanoyl-glycerol-3-phosphate O-acyltransferase (EC 2.3.1.15), encoded by BMA0372 and BMA0529.
- fa3coa + 1-isopentadecanoyl-sn-glycerol 3-phosphate -> CoA + H+ + 1,2-diisopentadecanoyl-sn-glycerol 3-phosphate in the cytosol. isopentadecanoyl-1-acylglycerol-3-phosphate O-acyltransferase (EC 2.3.1.51), encoded by BMA1992.
- ATP + 1,2-Diisopentadecanoyl-sn-glycerol <-> ADP + 1,2-diisopentadecanoyl-sn-glycerol 3-phosphate in the cytosol. isopentadecanoyl-Diacylglycerol kinase (EC 2.7.1.107), encoded by BMA1856.
- CTP + 1,2-diisopentadecanoyl-sn-glycerol 3-phosphate <-> PPi + H+ + CDP-1,2-diisopentadecanoylglycerol in the cytosol. isopentadecanoyl-phosphatidate cytidylyltransferase (EC 2.7.7.41), encoded by BMA1550.
- Glycerol-3-phosphate + CDP-1,2-diisopentadecanoylglycerol <-> CMP + Diisopentadecanoylphosphatidylglycerophosphate in the cytosol. isopentadecanoyl-CDPdiacylglycerol:sn-glycerol-3-phosphate 3-phosphatidyltransferase (EC 2.7.8.5), encoded by BMA0553 and BMAA1764.
- H2O + Diisopentadecanoylphosphatidylglycerophosphate -> Phosphate + H+ + Diisopentadecanoylphosphatidylglycerol in the cytosol. isopentadecanoyl-Phosphatidylglycerophosphate phosphohydrolase (EC 3.1.3.27), encoded by BMA2479.
- L-Serine + CDP-1,2-diisopentadecanoylglycerol -> CMP + 2 H+ + Diisopentadecanoylphosphatidylserine in the cytosol. isopentadecanoyl-CDPdiacylglycerol-serine O-phosphatidyltransferase (EC 2.7.8.8), encoded by BMA1844.
- 2 H+ + Diisopentadecanoylphosphatidylserine <-> CO2 + Diisopentadecanoylphosphatidylethanolamine in the cytosol. isopentadecanoyl-phosphatidylserine decarboxylase (EC 4.1.1.65), encoded by BMA1845 and BMAA1997.
- 2-Methylbutyryl-CoA + ACP <-> CoA + H+ + 2-methylbutyryl-ACP in the cytosol. 2-methylbutanoyl-CoA:[acyl-carrier-protein] transferase (EC 2.3.1.0), encoded by BMA0531 and BMA3031 and BMAA1209 and BMAA1458.
- Malonyl-acyl-carrierprotein- + 2-methylbutyryl-ACP -> CO2 + ACP + 4-methyl-3-oxo-hexanoyl-ACP in the cytosol. 4-methyl-3-oxo-hexanoyl-ACP:malonyl-[acyl-carrier-protein] C-acyltransferase (decarboxylating) (EC 2.3.1.0), encoded by BMA0534 and BMA2880 and BMA2878 and BMAA1218 and BMA0530.
- Isobutyryl-CoA + ACP <-> CoA + H+ + isobutyryl-ACP in the cytosol. 2-methylpropionyl-CoA:[acyl-carrier-protein] transferase (EC 2.3.1.0), encoded by BMA0531 and BMA3031 and BMAA1209 and BMAA1458.
- Malonyl-acyl-carrierprotein- + isobutyryl-ACP -> CO2 + ACP + 4-methyl-3-oxo-pentanoyl-ACP in the cytosol. 2-methylpropionyl-ACP:malonyl-[acyl-carrier-protein] C-acyltransferase (decarboxylating) (EC 2.3.1.0), encoded by BMA0534 and BMA2880 and BMA2878 and BMAA1218 and BMA0530.
- CoA + 2 H+ + 14-methyl-hexa-decanoyl-ACP <-> fa12coa + ACP in the cytosol. 14-methyl-hexa-decanoyl-ACP:[acyl-carrier-protein] transferase (EC 2.3.1.0), encoded by BMA0531 and BMA3031 and BMAA1209 and BMAA1458.
- fa12coa + 1-anteisoheptadecanoyl-sn-glycerol 3-phosphate -> CoA + H+ + 1,2-dianteisoheptadecanoyl-sn-glycerol 3-phosphate in the cytosol. anteisoheptadecanoyl-1-acylglycerol-3-phosphate O-acyltransferase (EC 2.3.1.51), encoded by BMA1992.
- ATP + 1,2-Dianteisoheptadecanoyl-sn-glycerol <-> ADP + 1,2-dianteisoheptadecanoyl-sn-glycerol 3-phosphate in the cytosol. anteisoheptadecanoyl-Diacylglycerol kinase (EC 2.7.1.107), encoded by BMA1856.
- CTP + 1,2-dianteisoheptadecanoyl-sn-glycerol 3-phosphate <-> PPi + H+ + CDP-1,2-dianteisoheptadecanoylglycerol in the cytosol. anteisoheptadecanoyl-phosphatidate cytidylyltransferase (EC 2.7.7.41), encoded by BMA1550.
- L-Serine + CDP-1,2-dianteisoheptadecanoylglycerol -> CMP + 2 H+ + Dianteisoheptadecanoylphosphatidylserine in the cytosol. anteisoheptadecanoyl-CDPdiacylglycerol-serine O-phosphatidyltransferase (EC 2.7.8.8), encoded by BMA1844.
- 2 H+ + Dianteisoheptadecanoylphosphatidylserine <-> CO2 + Dianteisoheptadecanoylphosphatidylethanolamine in the cytosol. anteisoheptadecanoyl-phosphatidylserine decarboxylase (EC 4.1.1.65), encoded by BMA1845 and BMAA1997.
- Glycerol-3-phosphate + CDP-1,2-dianteisoheptadecanoylglycerol <-> CMP + Dianteisoheptadecanoylphosphatidylglycerophosphate in the cytosol. anteisoheptadecanoyl-CDPdiacylglycerol:sn-glycerol-3-phosphate 3-phosphatidyltransferase (EC 2.7.8.5), encoded by BMA0553 and BMAA1764.
- H2O + Dianteisoheptadecanoylphosphatidylglycerophosphate -> Phosphate + H+ + Dianteisoheptadecanoylphosphatidylglycerol in the cytosol. anteisoheptadecanoyl-Phosphatidylglycerophosphate phosphohydrolase (EC 3.1.3.27), encoded by BMA2479.
- Glycerol-3-phosphate + fa12coa -> CoA + 1-anteisoheptadecanoyl-sn-glycerol 3-phosphate in the cytosol. anteisoheptadecanoyl-glycerol-3-phosphate O-acyltransferase (EC 2.3.1.15), encoded by BMA0529 and BMA0372.
- CoA + 2 H+ + 12-methyl-tetra-decanoyl-ACP <-> fa4coa + ACP in the cytosol. 12-methyl-tetra-decanoyl-ACP:[acyl-carrier-protein] transferase (EC 2.3.1.0), encoded by BMA3031 and BMAA1209 and BMA0531 and BMAA1458.
- Glycerol-3-phosphate + fa4coa -> CoA + 1-anteisopentadecanoyl-sn-glycerol 3-phosphate in the cytosol. anteisopentadecanoyl-glycerol-3-phosphate O-acyltransferase (EC 2.3.1.15), encoded by BMA0372 and BMA0529.
- fa4coa + 1-anteisopentadecanoyl-sn-glycerol 3-phosphate -> CoA + H+ + 1,2-dianteisopentadecanoyl-sn-glycerol 3-phosphate in the cytosol. anteisopentadecanoyl-1-acylglycerol-3-phosphate O-acyltransferase (EC 2.3.1.51), encoded by BMA1992.
- CTP + 1,2-dianteisopentadecanoyl-sn-glycerol 3-phosphate <-> PPi + H+ + CDP-1,2-dianteisopentadecanoylglycerol in the cytosol. anteisopentadecanoyl-phosphatidate cytidylyltransferase (EC 2.7.7.41), encoded by BMA1550.
- L-Serine + CDP-1,2-dianteisopentadecanoylglycerol -> CMP + 2 H+ + Dianteisopentadecanoylphosphatidylserine in the cytosol. anteisopentadecanoyl-CDPdiacylglycerol-serine O-phosphatidyltransferase (EC 2.7.8.8), encoded by BMA1844.
- 2 H+ + Dianteisopentadecanoylphosphatidylserine <-> CO2 + Dianteisopentadecanoylphosphatidylethanolamine in the cytosol. anteisopentadecanoyl-phosphatidylserine decarboxylase (EC 4.1.1.65), encoded by BMA1845 and BMAA1997.
- Glycerol-3-phosphate + CDP-1,2-dianteisopentadecanoylglycerol <-> CMP + Dianteisopentadecanoylphosphatidylglycerophosphate in the cytosol. anteisopentadecanoyl-CDPdiacylglycerol:sn-glycerol-3-phosphate 3-phosphatidyltransferase (EC 2.7.8.5), encoded by BMA0553 and BMAA1764.
- H2O + Dianteisopentadecanoylphosphatidylglycerophosphate -> Phosphate + H+ + Dianteisopentadecanoylphosphatidylglycerol in the cytosol. anteisopentadecanoyl-Phosphatidylglycerophosphate phosphohydrolase (EC 3.1.3.27), encoded by BMA2479.
- ATP + 1,2-Dianteisopentadecanoyl-sn-glycerol <-> ADP + 1,2-dianteisopentadecanoyl-sn-glycerol 3-phosphate in the cytosol. anteisopentadecanoyl-Diacylglycerol kinase (EC 2.7.1.107), encoded by BMA1856.
- CoA + 2 H+ + 12-methyl-tridecanoyl-ACP <-> fa1coa + ACP in the cytosol. 12-methyl-tridecanoyl-ACP:[acyl-carrier-protein] transferase (EC 2.3.1.0), encoded by BMAA1209 and BMA3031 and BMA0531 and BMAA1458.
- fa1coa + 1-isotetradecanoyl-sn-glycerol 3-phosphate -> CoA + H+ + 1,2-diisotetradecanoyl-sn-glycerol 3-phosphate in the cytosol. isotetradecanoyl-1-acylglycerol-3-phosphate O-acyltransferase (EC 2.3.1.51), encoded by BMA1992.
- CTP + 1,2-diisotetradecanoyl-sn-glycerol 3-phosphate <-> PPi + H+ + CDP-1,2-diisotetradecanoylglycerol in the cytosol. isotetradecanoyl-phosphatidate cytidylyltransferase (EC 2.7.7.41), encoded by BMA1550.
- L-Serine + CDP-1,2-diisotetradecanoylglycerol -> CMP + 2 H+ + Diisotetradecanoylphosphatidylserine in the cytosol. isotetradecanoyl-CDPdiacylglycerol-serine O-phosphatidyltransferase (EC 2.7.8.8), encoded by BMA1844.
- 2 H+ + Diisotetradecanoylphosphatidylserine <-> CO2 + Diisotetradecanoylphosphatidylethanolamine in the cytosol. isotetradecanoyl-phosphatidylserine decarboxylase (EC 4.1.1.65), encoded by BMA1845 and BMAA1997.
- Glycerol-3-phosphate + CDP-1,2-diisotetradecanoylglycerol <-> CMP + Diisotetradecanoylphosphatidylglycerophosphate in the cytosol. isotetradecanoyl-CDPdiacylglycerol:sn-glycerol-3-phosphate 3-phosphatidyltransferase (EC 2.7.8.5), encoded by BMA0553 and BMAA1764.
- H2O + Diisotetradecanoylphosphatidylglycerophosphate -> Phosphate + H+ + Diisotetradecanoylphosphatidylglycerol in the cytosol. isotetradecanoyl-Phosphatidylglycerophosphate phosphohydrolase (EC 3.1.3.27), encoded by BMA2479.
- ATP + 1,2-Diisotetradecanoyl-sn-glycerol <-> ADP + 1,2-diisotetradecanoyl-sn-glycerol 3-phosphate in the cytosol. isotetradecanoyl-Diacylglycerol kinase (EC 2.7.1.107), encoded by BMA1856.
- Glycerol-3-phosphate + fa1coa -> CoA + 1-isotetradecanoyl-sn-glycerol 3-phosphate in the cytosol. isotetradecanoyl-glycerol-3-phosphate O-acyltransferase (EC 2.3.1.15), encoded by BMA0372 and BMA0529.
- CoA + 2 H+ + 15-methyl-hexa-decanoyl-ACP <-> fa11coa + ACP in the cytosol. 15-methyl-hexa-decanoyl-ACP:[acyl-carrier-protein] transferase (EC 2.3.1.0), encoded by BMA3031 and BMAA1209 and BMA0531 and BMAA1458.
- Glycerol-3-phosphate + fa11coa -> CoA + 1-isoheptadecanoyl-sn-glycerol 3-phosphate in the cytosol. isoheptadecanoyl-glycerol-3-phosphate O-acyltransferase (EC 2.3.1.15), encoded by BMA0372 and BMA0529.
- fa11coa + 1-isoheptadecanoyl-sn-glycerol 3-phosphate -> CoA + H+ + 1,2-diisoheptadecanoyl-sn-glycerol 3-phosphate in the cytosol. isoheptadecanoyl-1-acylglycerol-3-phosphate O-acyltransferase (EC 2.3.1.51), encoded by BMA1992.
- ATP + 1,2-Diisoheptadecanoyl-sn-glycerol <-> ADP + 1,2-diisoheptadecanoyl-sn-glycerol 3-phosphate in the cytosol. isoheptadecanoyl-Diacylglycerol kinase (EC 2.7.1.107), encoded by BMA1856.
- CTP + 1,2-diisoheptadecanoyl-sn-glycerol 3-phosphate <-> PPi + H+ + CDP-1,2-diisoheptadecanoylglycerol in the cytosol. isoheptadecanoyl-phosphatidate cytidylyltransferase (EC 2.7.7.41), encoded by BMA1550.
- L-Serine + CDP-1,2-diisoheptadecanoylglycerol -> CMP + 2 H+ + Diisoheptadecanoylphosphatidylserine in the cytosol. isoheptadecanoyl-CDPdiacylglycerol-serine O-phosphatidyltransferase (EC 2.7.8.8), encoded by BMA1844.
- 2 H+ + Diisoheptadecanoylphosphatidylserine <-> CO2 + Diisoheptadecanoylphosphatidylethanolamine in the cytosol. isoheptadecanoyl-phosphatidylserine decarboxylase (EC 4.1.1.65), encoded by BMA1845 and BMAA1997.
- Glycerol-3-phosphate + CDP-1,2-diisoheptadecanoylglycerol <-> CMP + Diisoheptadecanoylphosphatidylglycerophosphate in the cytosol. isoheptadecanoyl-CDPdiacylglycerol:sn-glycerol-3-phosphate 3-phosphatidyltransferase (EC 2.7.8.5), encoded by BMA0553 and BMAA1764.
- H2O + Diisoheptadecanoylphosphatidylglycerophosphate -> Phosphate + H+ + Diisoheptadecanoylphosphatidylglycerol in the cytosol. isoheptadecanoyl-Phosphatidylglycerophosphate phosphohydrolase (EC 3.1.3.27), encoded by BMA2479.
- Isovaleryl-CoA + ACP <-> CoA + H+ + isovaleryl-ACP in the cytosol. 3-methylbutanoyl-CoA:[acyl-carrier-protein] transferase (EC 2.3.1.0), encoded by BMA0531 and BMA3031 and BMAA1209 and BMAA1458.
- Malonyl-acyl-carrierprotein- + isovaleryl-ACP -> CO2 + ACP + 5-methyl-3-oxo-hexanoyl-ACP in the cytosol. 3-methylbutanoyl-ACP:malonyl-[acyl-carrier-protein] C-acyltransferase (decarboxylating) (EC 2.3.1.0), encoded by BMA0534 and BMA2880 and BMA2878 and BMAA1218 and BMA0530.
- Lauroyl-CoA + ACP -> CoA + Dodecanoyl-ACP in the cytosol. [Acyl-carrier-protein] acetyltransferase, no gene assigned.
- NADPH + H+ + 5-methyl-3-oxo-hexanoyl-ACP <-> NADP + 5-methyl-3-hydroxy-hexanoyl-ACP in the cytosol. 5-methyl-3-oxo-hexanoyl-ACP:NADP+ oxidoreductase (EC 1.1.1.0), encoded by BMA0532.
- 5-methyl-3-hydroxy-hexanoyl-ACP -> H2O + 5-methyl-trans-hex-2-enoyl-ACP in the cytosol. 5-methyl-3-hydroxy-hexanoyl-ACP hydro-lyase (EC 4.2.1.0), no gene assigned.
- NADH + H+ + 5-methyl-trans-hex-2-enoyl-ACP -> NAD + 5-methyl-hexanoyl-ACP in the cytosol. 5-methyl-trans-hex-2-enoyl-ACP:NAD+ oxidoreductase (A-specific) (EC 1.3.1.0), encoded by BMA1608 and BMAA1403.
- Malonyl-acyl-carrierprotein- + 5-methyl-hexanoyl-ACP -> CO2 + ACP + 7-methyl-3-oxo-octanoyl-ACP in the cytosol. 5-methyl-hexanoyl-ACP:malonyl-[acyl-carrier-protein] C-acyltransferase (decarboxylating) (EC 2.3.1.0), encoded by BMA0534 and BMA2880 and BMA2878 and BMAA1218 and BMA0530.
- NADPH + H+ + 7-methyl-3-oxo-octanoyl-ACP <-> NADP + 7-methyl-3-hydroxy-octanoyl-ACP in the cytosol. 7-methyl-3-oxo-octanoyl-ACP:NADP+ oxidoreductase (EC 1.1.1.0), encoded by BMA0532.
- 7-methyl-3-hydroxy-octanoyl-ACP -> H2O + 7-methyl-trans-oct-2-enoyl-ACP in the cytosol. 7-methyl-3-hydroxy-octanoyl-ACP hydro-lyase (EC 4.2.1.0), no gene assigned.
- NADH + H+ + 7-methyl-trans-oct-2-enoyl-ACP -> NAD + 7-methyl-octanoyl-ACP in the cytosol. 7-methyl-trans-oct-2-enoyl-ACP:NAD+ oxidoreductase (A-specific) (EC 1.3.1.0), encoded by BMA1608 and BMAA1403.
- Malonyl-acyl-carrierprotein- + 7-methyl-octanoyl-ACP -> CO2 + ACP + 9-methyl-3-oxo-decanoyl-ACP in the cytosol. 7-methyl-octanoyl-ACP:malonyl-[acyl-carrier-protein] C-acyltransferase (decarboxylating) (EC 2.3.1.0), encoded by BMA0534 and BMA2880 and BMA2878 and BMAA1218 and BMA0530.
- NADPH + H+ + 9-methyl-3-oxo-decanoyl-ACP <-> NADP + 9-methyl-3-hydroxy-decanoyl-ACP in the cytosol. 9-methyl-3-oxo-decanoyl-ACP:NADP+ oxidoreductase (EC 1.1.1.0), encoded by BMA0532.
- 9-methyl-3-hydroxy-decanoyl-ACP -> H2O + 9-methyl-trans-dec-2-enoyl-ACP in the cytosol. 9-methyl-3-hydroxy-decanoyl-ACP hydro-lyase (EC 4.2.1.0), no gene assigned.
- NADH + H+ + 9-methyl-trans-dec-2-enoyl-ACP -> NAD + 9-methyl-decanoyl-ACP in the cytosol. 9-methyl-trans-dec-2-enoyl-ACP:NAD+ oxidoreductase (A-specific) (EC 1.3.1.0), encoded by BMA1608 and BMAA1403.
- Malonyl-acyl-carrierprotein- + 9-methyl-decanoyl-ACP -> CO2 + ACP + 11-methyl-3-oxo-dodecanoyl-ACP in the cytosol. 9-methyl-decanoyl-ACP:malonyl-[acyl-carrier-protein] C-acyltransferase (decarboxylating) (EC 2.3.1.0), encoded by BMA0534 and BMA2880 and BMA2878 and BMAA1218 and BMA0530.
- NADPH + H+ + 11-methyl-3-oxo-dodecanoyl-ACP <-> NADP + 11-methyl-3-hydroxy-dodecanoyl-ACP in the cytosol. 11-methyl-3-oxo-dodecanoyl-ACP:NADP+ oxidoreductase (EC 1.1.1.0), encoded by BMA0532.
- 11-methyl-3-hydroxy-dodecanoyl-ACP -> H2O + 11-methyl-trans-dodec-2-enoyl-ACP in the cytosol. 11-methyl-3-hydroxy-dodecanoyl-ACP hydro-lyase (EC 4.2.1.0), no gene assigned.
- NADH + H+ + 11-methyl-trans-dodec-2-enoyl-ACP -> NAD + 11-methyl-dodecanoyl-ACP in the cytosol. 11-methyl-trans-dodec-2-enoyl-ACP:NAD+ oxidoreductase (A-specific) (EC 1.3.1.0), encoded by BMA1608 and BMAA1403.
- Malonyl-acyl-carrierprotein- + 11-methyl-dodecanoyl-ACP -> CO2 + ACP + 13-methyl-3-oxo-tetra-decanoyl-ACP in the cytosol. 11-methyl-dodecanoyl-ACP:malonyl-[acyl-carrier-protein] C-acyltransferase (decarboxylating) (EC 2.3.1.0), encoded by BMA0534 and BMA2880 and BMA2878 and BMAA1218 and BMA0530.
- NADPH + H+ + 13-methyl-3-oxo-tetra-decanoyl-ACP <-> NADP + 13-methyl-3-hydroxy-tetra-decanoyl-ACP in the cytosol. 13-methyl-3-oxo-tetra-decanoyl-ACP:NADP+ oxidoreductase (EC 1.1.1.0), encoded by BMA0532.
- 13-methyl-3-hydroxy-tetra-decanoyl-ACP -> H2O + 13-methyl-trans-tetra-dec-2-enoyl-ACP in the cytosol. 13-methyl-3-hydroxy-tetra-decanoyl-ACP hydro-lyase (EC 4.2.1.0), no gene assigned.
- NADH + H+ + 13-methyl-trans-tetra-dec-2-enoyl-ACP -> NAD + 13-methyl-tetra-decanoyl-ACP in the cytosol. 13-methyl-trans-tetra-dec-2-enoyl-ACP:NAD+ oxidoreductase (A-specific) (EC 1.3.1.0), encoded by BMA1608 and BMAA1403.
- Malonyl-acyl-carrierprotein- + 13-methyl-tetra-decanoyl-ACP -> CO2 + ACP + 15-methyl-3-oxo-hexa-decanoyl-ACP in the cytosol. 13-methyl-tetra-decanoyl-ACP:malonyl-[acyl-carrier-protein] C-acyltransferase (decarboxylating) (EC 2.3.1.0), encoded by BMA0534 and BMA2880 and BMA2878 and BMAA1218 and BMA0530.
- NADPH + H+ + 15-methyl-3-oxo-hexa-decanoyl-ACP <-> NADP + 15-methyl-3-hydroxy-hexa-decanoyl-ACP in the cytosol. 15-methyl-3-oxo-hexa-decanoyl-ACP:NADP+ oxidoreductase (EC 1.1.1.0), encoded by BMA0532.
- 15-methyl-3-hydroxy-hexa-decanoyl-ACP -> H2O + 15-methyl-trans-hexa-dec-2-enoyl-ACP in the cytosol. 15-methyl-3-hydroxy-hexa-decanoyl-ACP hydro-lyase (EC 4.2.1.0), no gene assigned.
- NADH + H+ + 15-methyl-trans-hexa-dec-2-enoyl-ACP -> NAD + 15-methyl-hexa-decanoyl-ACP in the cytosol. 15-methyl-trans-hexa-dec-2-enoyl-ACP:NAD+ oxidoreductase (A-specific) (EC 1.3.1.0), encoded by BMA1608 and BMAA1403.
- NADPH + H+ + 4-methyl-3-oxo-pentanoyl-ACP <-> NADP + 4-methyl-3-hydroxy-pentanoyl-ACP in the cytosol. 4-methyl-3-oxo-pentanoyl-ACP:NADP+ oxidoreductase (EC 1.1.1.0), encoded by BMA0532.
- NADPH + H+ + 4-methyl-3-oxo-hexanoyl-ACP <-> NADP + 4-methyl-3-hydroxy-hexanoyl-ACP in the cytosol. 4-methyl-3-oxo-hexanoyl-ACP:NADP+ oxidoreductase (EC 1.1.1.0), encoded by BMA0532.
- 4-methyl-3-hydroxy-hexanoyl-ACP -> H2O + 4-methyl-trans-hex-2-enoyl-ACP in the cytosol. 4-methyl-3-hydroxy-hexanoyl-ACP hydro-lyase (EC 4.2.1.0), no gene assigned.